MGYG000318321.gff (ParkinsonLab/ChickenGIT_modeling): 4-aminobutanoate degradation V
Organism: an organism or community that the file does not name
6 reactions and 3 genes.

1. L-Glutamate:NAD+ oxidoreductase (deaminating) (rxn00182_c0), EC 1.4.1.2
   H2O + L-Glutamate + NAD <=> H+ + 2-Oxoglutarate + NH3 + NADH  (cytosol)
   Genes: MGYG000318321_18_17567_16371 or MGYG000318321_1_44062_42743

2. Butanoyl-CoA:acetate CoA-transferase (rxn00875_c0), EC 2.8.3.8
   Acetate + Butyryl-CoA <=> Acetyl-CoA + Butyrate  (cytosol)
   Genes: MGYG000318321_12_18450_17164

3. Acetoacetyl-CoA:acetate CoA-transferase (rxn00990_c0), EC 2.8.3.8
   Acetate + Acetoacetyl-CoA <=> Acetyl-CoA + Acetoacetate  (cytosol)
   Genes: MGYG000318321_12_18450_17164

4. 3-hydroxy-5-oxohexanoyl-CoA:acetate CoA-transferase (rxn07623_c0), EC 2.8.3.8
   H+ + Acetyl-CoA + 3-Hydroxy-5-oxohexanoate <=> Acetate + 3-Hydroxy-5-oxohexanoyl-CoA  (cytosol)
   Genes: MGYG000318321_12_18450_17164

5. Acyl-CoA:acetate CoA-transferase (rxn05833_c0), EC 2.8.3.8
   Acetate + Acyl-CoA => H+ + Acetyl-CoA + Alkanate  (cytosol)
   Genes: MGYG000318321_12_18450_17164

6. Acetyl-CoA:hexanoate-CoA transferase (rxn08733_c0), EC 2.8.3.8
   Acetyl-CoA + Hexanoate <=> Acetate + Hexanoyl-CoA  (cytosol)
   Genes: MGYG000318321_12_18450_17164